# beta-Alanine metabolism - Staphylococcus aureus subsp. aureus ST228/18341 (MRSA)
KEGG pathway saux00410
Organism: Staphylococcus aureus subsp. aureus ST228/18341 (MRSA) (Prokaryotes > Bacteria > Bacilli > Staphylococcus)
Derived from the reference map by orthology, which does not show that the pathway is active here.
Class: Metabolism > Metabolism of other amino acids

Reactions:
  beta-Alanine <=> 3-Oxopropanoate. beta-Alanine + 2-Oxoglutarate <=> 3-Oxopropanoate + L-Glutamate (R00908, EC 2.6.1.19). Catalysed by 4-aminobutyrate aminotransferase: SAI6T6_1019400.
  beta-Alanine => Pantothenate. ATP + (R)-Pantoate + beta-Alanine <=> AMP + Diphosphate + Pantothenate (R02473, EC 6.3.2.1). Catalysed by pantoate--beta-alanine ligase: panC (SAI6T6_1019340).
  3-Aminopropanal => beta-Alanine. 3-Aminopropanal + NAD+ + H2O <=> beta-Alanine + NADH + H+ (R00904, EC 1.2.1.3). Catalysed by aldehyde dehydrogenase (NAD+): SAI6T6_1001200, SAI6T6_1015590.
  4-Aminobutyraldehyde => 4-Aminobutanoate. 4-Aminobutyraldehyde + NAD+ + H2O <=> 4-Aminobutanoate + NADH + H+ (R02549, EC 1.2.1.3). Catalysed by aldehyde dehydrogenase (NAD+): SAI6T6_1001200, SAI6T6_1015590.
